AGORA2 Mycobacterium abscessus 3A 0810 R: Heme synthesis
Organism: Mycobacterium abscessus 3A 0810 R
10 reactions and 9 genes.
Reactions are grouped by the subsystem they have in other AGORA2 strains.

1. glutamate-1-semialdehyde aminotransferase, EC 5.4.3.8
   L-Glutamate 1-semialdehyde <-> 5-Amino-4-oxopentanoate  (cytoplasm)
   Genes: HJ95_RS05250
   MetaNetX MNXR2422

2. Porphobilinogen Synthase, EC 4.2.1.24
   2 5-Amino-4-oxopentanoate -> 2 H2O + H+ + Porphobilinogen  (cytoplasm)
   Genes: HJ95_RS05190
   Rhea 24067; KEGG R00036; MetaNetX MNXR103095

3. Hydroxymethylbilane Synthase, EC 2.5.1.61, 4.3.1.8
   H2O + 4 Porphobilinogen -> Hydroxymethylbilane + 4 Ammonium  (cytoplasm)
   Genes: HJ95_RS05180
   Rhea 13188; KEGG R00084; MetaNetX MNXR100658

4. Uroporphyrinogen-Iii Synthase, EC 4.2.1.75
   Hydroxymethylbilane -> H2O + Uroporphyrinogen III  (cytoplasm)
   Genes: HJ95_RS05185
   KEGG R03165; MetaNetX MNXR105139

5. Uroporphyrinogen Decarboxylase (Uroporphyrinogen Iii), EC 4.1.1.37
   4 H+ + Uroporphyrinogen III -> 4 CO2 + Coproporphyrinogen III  (cytoplasm)
   Genes: HJ95_RS10515
   KEGG R03197; MetaNetX MNXR105140

6. Coproporphyrinogen Oxidase (O2 Required), EC 1.3.3.3
   Coproporphyrinogen III + 2 H+ + O2 -> 2 CO2 + 2 H2O + Protoporphyrinogen IX  (cytoplasm)
   Genes: HJ95_RS17110
   Rhea 18260; KEGG R03220; MetaNetX MNXR96880

7. protoporphyrin hydrolase, EC 1.3.3.4
   3 O2 + 2 Protoporphyrinogen IX -> 6 H2O + 2 Protoporphyrin  (cytoplasm)
   Genes: HJ95_RS10520
   MetaNetX MNXR69777

8. Ferrochelatase, Cytosol
   Fe2+ + Protoporphyrin -> 2 H+ + Protoheme  (cytoplasm)
   Genes: HJ95_RS12115
   MetaNetX MNXR70157

9. Heme O synthase, EC 2.5.1.-
   Farnesyl diphosphate + H2O + Protoheme -> Heme O + Diphosphate  (cytoplasm)
   Genes: HJ95_RS11930
   MetaNetX MNXR83103

10. uroporphyrinogen decarboxylase (uroporphyrinogen I), EC 4.1.1.37
   UroporphyrinogenI + 4 H+ -> 4 CO2 + Coproporphyrinogen I  (cytoplasm)
   Genes: HJ95_RS10515
   MetaNetX MNXR5289